Cardiolipin Biosynthesis CL(i-12:0/20:0/23:0/a-25:0) (SMP0328894)

Organism: Mus musculus
Category: Metabolite Pathway / Metabolic

Description
Cardiolipin (CL) is an important component of the inner mitochondrial membrane where it constitutes about 20% of the total lipid composition. It is essential for the optimal function of numerous enzymes that are involved in mitochondrial energy metabolism (Wikipedia). Cardiolipin biosynthesis occurs mainly in the mitochondria, but there also exists an alternative synthesis route for CDP-diacylglycerol that takes place in the endoplasmic reticulum. This second route may supplement this pathway. All membrane-localized enzymes are coloured dark green in the image. First, dihydroxyacetone phosphate (or glycerone phosphate) from glycolysis is used by the cytosolic enzyme glycerol-3-phosphate dehydrogenase [NAD(+)] to synthesize sn-glycerol 3-phosphate. Second, the mitochondrial outer membrane enzyme glycerol-3-phosphate acyltransferase esterifies an acyl-group to the sn-1 position of sn-glycerol 3-phosphate to form 1-acyl-sn-glycerol 3-phosphate (lysophosphatidic acid or LPA). Third, the enzyme 1-acyl-sn-glycerol-3-phosphate acyltransferase converts LPA into phosphatidic acid (PA or 1,2-diacyl-sn-glycerol 3-phosphate) by esterifying an acyl-group to the sn-2 position of the glycerol backbone. PA is then transferred to the inner mitochondrial membrane to continue cardiolipin synthesis. Fourth, magnesium-dependent phosphatidate cytidylyltransferase catalyzes the conversion of PA into CDP-diacylglycerol. Fifth, CDP-diacylglycerol--glycerol-3-phosphate 3-phosphatidyltransferase synthesizes phosphatidylglycerophosphate (PGP). Sixth, phosphatidylglycerophosphatase and protein-tyrosine phosphatase dephosphorylates PGP to form phosphatidylglycerol (PG). Last, cardiolipin synthase catalyzes the synthesis of cardiolipin by transferring a phosphatidyl group from a second CDP-diacylglycerol to PG. It requires a divalent metal cation cofactor.

References
PMID 3027100, PMID 3755721, PMID 3015943, PMID 1721057, PMID 16682971, PMID 16141072